One subsystem of Francisella tularensis subsp. novicida U112 SEED model (ModelSEED/ProjectNotebooks), a genome-scale metabolic model of Francisella tularensis subsp. novicida U112: 6 reactions and 5 genes.

1. ATP:glycerol 3-phosphotransferase, EC 2.7.1.30
   ATP + Glycerol <-> ADP + Glycerol-3-phosphate  (cytosol)
   Genes: peg.1550

2. sn-Glycerol-3-phosphate:(acceptor) 2-oxidoreductase, EC 1.1.99.5
   FAD + Glycerol-3-phosphate <-> Glycerone-phosphate + FADH2  (cytosol)
   Genes: peg.1549

3. sn-Glycerol-3-phosphate:NADP+ 2-oxidoreductase, EC 1.1.1.94
   NADP + Glycerol-3-phosphate <-> NADPH + H+ + Glycerone-phosphate  (cytosol)
   Genes: peg.397

4. sn-Glycerol-3-phosphate:NAD+ 2-oxidoreductase, EC 1.1.1.8
   NAD + Glycerol-3-phosphate <-> NADH + H+ + Glycerone-phosphate  (cytosol)
   Genes: peg.397

5. sn-Glycero-3-phosphoethanolamine glycerophosphohydrolase, EC 3.1.4.2
   H2O + Glycerophosphoethanolamine <-> Glycerol-3-phosphate + Aminoethanol  (cytosol)
   Genes: peg.1103 or peg.629

6. sn-Glycero-3-phosphocholine glycerophosphohydrolase, EC 3.1.4.2
   H2O + Glycerophosphocholine <-> Glycerol-3-phosphate + Choline  (cytosol)
   Genes: peg.1103 or peg.629

Subsystem: Glycerol and Glycerol-3-phosphate Uptake and Utilization